One subsystem of 382_genome (pavan-kumar-s/community_modelling), a genome-scale metabolic model of an organism or community that the file does not name: 43 reactions and 25 genes.

- H2O + NADP + 2,5-Dioxopentanoate ⇌ 2 H+ + 2-Oxoglutarate + NADPH in the cytosol. 2,5-dioxopentanoate:NADP+ 5-oxidoreductase (EC 1.2.1.3, 1.1.1.70), encoded by NODE_1_2304621_2303086 or NODE_1_3634426_3632957 or NODE_1_39942_41363 or NODE_1_1273578_1275023 or NODE_1_16420_17856 or NODE_1_124058_122715.
- NAD + Ethanol ⇌ H+ + NADH + Acetaldehyde in the cytosol. Ethanol:NAD+ oxidoreductase (EC 1.1.1.1), encoded by NODE_1_81188_80187.
- H2O + NAD + Acetaldehyde → 2 H+ + NADH + Acetate in the cytosol. Acetaldehyde:NAD+ oxidoreductase (EC 1.2.1.3, 1.1.1.70), encoded by NODE_1_2304621_2303086 or NODE_1_3634426_3632957 or NODE_1_39930_41360 or NODE_1_1273566_1275023 or NODE_1_16390_17853 or NODE_1_124118_122715.
- ATP + CoA + Acetate → PPi + H+ + AMP + Acetyl-CoA in the cytosol. Acetate:CoA ligase (AMP-forming) (EC 6.2.1.1), encoded by NODE_1_2889453_2887498 or NODE_1_3657286_3659169.
- ATP + Acetate → PPi + Acetyl adenylate in the cytosol. ATP:acetate adenylyltransferase (EC 6.2.1.1), encoded by NODE_1_2889453_2887498 or NODE_1_3657286_3659169.
- CoA + Acetyl adenylate → H+ + AMP + Acetyl-CoA in the cytosol. acetyl adenylate:CoA acetyltransferase (EC 6.2.1.1), encoded by NODE_1_2889453_2887498 or NODE_1_3657286_3659169.
- 2 H+ + NADH + beta-Alanine ⇌ H2O + NAD + 3-Aminopropanal in the cytosol. 3-aminopropanal:NAD+ oxidoreductase (EC 1.2.1.19, 1.5.1.35), encoded by NODE_1_2304621_2303086 or NODE_1_3634426_3632957 or NODE_1_39930_41360 or NODE_1_1273566_1275023 or NODE_1_16390_17853 or NODE_1_124118_122715.
- NAD + Glycerol ⇌ H+ + NADH + D-Glyceraldehyde in the cytosol. Glycerol:NAD+ oxidoreductase (EC 1.1.1.1), encoded by NODE_1_81188_80187 or NODE_1_350807_349956 or NODE_1_3610190_3609360 or NODE_1_1691403_1692242.
- H2O + NAD + D-Glyceraldehyde → 2 H+ + NADH + Glycerate in the cytosol. D-Glyceraldehyde:NAD+ oxidoreductase (EC 1.2.1.3, 1.1.1.70), encoded by NODE_1_2304621_2303086 or NODE_1_3634426_3632957 or NODE_1_39942_41363 or NODE_1_1273578_1275023 or NODE_1_16420_17856.
- H2O + NADP + 4-Aminobutanal → 2 H+ + NADPH + GABA in the cytosol. 4-Aminobutyraldehyde:NAD+ oxidoreductase (EC 1.2.1.3, 1.1.1.70), encoded by NODE_1_2304621_2303086 or NODE_1_3634426_3632957 or NODE_1_39942_41363 or NODE_1_1273578_1275023 or NODE_1_16420_17856.
- NAD + Retinol ⇌ H+ + NADH + Retinal in the cytosol. Retinol:NAD+ oxidoreductase (EC 1.1.1.105), encoded by NODE_1_3810557_3809751 or NODE_1_81188_80187.
- H+ + NADH + Propanal ⇌ NAD + Optal in the cytosol. Propane-1,3-diol:NAD+ 1-oxidoreductase (EC 1.1.1.1), encoded by NODE_1_81188_80187 or NODE_1_2307290_2306157 or NODE_1_1412521_1411376 or NODE_1_1089688_1088564.
- H2O + NAD + 4-Aminobutanal → 2 H+ + NADH + GABA in the cytosol. 4-aminobutanal:NAD+ 1-oxidoreductase (EC 1.2.1.19, 1.5.1.35), encoded by NODE_1_2304621_2303086 or NODE_1_3634426_3632957 or NODE_1_39942_41363 or NODE_1_1273578_1275023 or NODE_1_16420_17856.
- NAD + 2-phenylethanol ⇌ H+ + NADH + alpha-Tolualdehyde in the cytosol. Phenylethylalcohol:NAD+ oxidoreductase (EC 1.1.1.1), encoded by NODE_1_81188_80187.
- H2O + NAD + Indoleacetaldehyde ⇌ 2 H+ + NADH + Indoleacetate in the cytosol. Indole-3-acetaldehyde:NAD+ oxidoreductase (EC 1.2.1.3, 1.1.1.70), encoded by NODE_1_2304621_2303086 or NODE_1_3634426_3632957 or NODE_1_39942_41363 or NODE_1_1273578_1275023 or NODE_1_16420_17856.
- H2O + NAD + 2-Propyn-1-al ⇌ 2 H+ + NADH + Propynoate in the cytosol. 2-Propyn-1-al:NAD+ oxidoreductase (EC 1.2.1.3, 1.1.1.70), encoded by NODE_1_2304621_2303086 or NODE_1_3634426_3632957 or NODE_1_39942_41363 or NODE_1_1273578_1275023 or NODE_1_16420_17856.
- 2 H2O + NAD + Glucurone → 3 H+ + NADH + D-Glucarate in the cytosol. D-Glucuronolactone:NAD+ oxidoreductase (EC 1.2.1.3, 1.1.1.70), encoded by NODE_1_2304621_2303086 or NODE_1_3634426_3632957 or NODE_1_39942_41363 or NODE_1_1273578_1275023 or NODE_1_16420_17856.
- H2O + NAD + 4-Trimethylammoniobutanal ⇌ 2 H+ + NADH + gamma-butyrobetaine in the cytosol. 4-Trimethylammoniobutanal:NAD+ 1-oxidoreductase (EC 1.2.1.3, 1.1.1.70), encoded by NODE_1_2304621_2303086 or NODE_1_39921_41357 or NODE_1_3634426_3632957 or NODE_1_1273578_1275023 or NODE_1_124061_122715 or NODE_1_16420_17856.
- H2O + NAD + Protocatechuatealdehyde ⇌ 2 H+ + NADH + Homoprotocatechuate in the cytosol. 3,4-Dihydroxyphenylacetaldehyde:NAD+ oxidoreductase (EC 1.2.1.3, 1.1.1.70), encoded by NODE_1_2304621_2303086 or NODE_1_3634432_3632990 or NODE_1_39939_41363 or NODE_1_1273566_1275023 or NODE_1_16390_17853 or NODE_1_124088_122718.
- H2O + NAD + 3-Oxo-2-methylpropanoate ⇌ 2 H+ + NADH + Methylmalonate in the cytosol. (S)-Methylmalonate semialdehyde:NAD+ oxidoreductase (EC 1.2.1.3, 1.1.1.70), encoded by NODE_1_2304621_2303086 or NODE_1_3634426_3632957 or NODE_1_39942_41363 or NODE_1_1273578_1275023 or NODE_1_16420_17856.
- H2O + NAD + Imidazole acetaldehyde ⇌ 2 H+ + NADH + 4-Imidazoleacetate in the cytosol. Imidazole acetaldehyde:NAD+ oxidoreductase (EC 1.2.1.3, 1.1.1.70), encoded by NODE_1_2304621_2303086 or NODE_1_3634426_3632957 or NODE_1_39942_41363 or NODE_1_1273578_1275023 or NODE_1_16420_17856.
- NAD + Tyrosol ⇌ H+ + NADH + 4-Hydroxyphenylacetaldehyde in the cytosol. 4-Hydroxyphenylethanol:NAD+ oxidoreductase (EC 1.1.1.1), encoded by NODE_1_81188_80187.
- NAD + 5beta-Cholestane-3alpha,7alpha,26-triol ⇌ H+ + NADH + 3alpha,7alpha-Dihydroxy-5beta-cholestan-26-al in the cytosol. rxn03282 (EC 1.1.1.1), encoded by NODE_1_81188_80187.
- H2O + NAD + 3alpha,7alpha-Dihydroxy-5beta-cholestan-26-al ⇌ 2 H+ + NADH + 3alpha,7alpha-Dihydroxy-5beta-cholestanate in the cytosol. 3alpha,7alpha-Dihydroxy-5beta-cholestan-26-al:NAD+ oxidoreductase (EC 1.2.1.3, 1.1.1.70), encoded by NODE_1_2304621_2303086 or NODE_1_3634426_3632957 or NODE_1_39942_41363 or NODE_1_1273578_1275023 or NODE_1_16420_17856.
- NAD + 3,4-Dihydroxyphenylethyleneglycol ⇌ H+ + NADH + 3,4-Dihydroxymandelaldehyde in the cytosol. 3,4-Dihydroxyphenylethyleneglycol:NAD+ oxidoreductase (EC 1.1.1.1), encoded by NODE_1_81188_80187.
- H2O + NAD + 3,4-Dihydroxymandelaldehyde ⇌ 2 H+ + NADH + Dihydroxymandelic acid in the cytosol. 3,4-Dihydroxymandelaldehyde:NAD+ oxidoreductase (EC 1.2.1.3, 1.1.1.70), encoded by NODE_1_2304621_2303086 or NODE_1_3634426_3632957 or NODE_1_39930_41360 or NODE_1_1273566_1275023 or NODE_1_16390_17853 or NODE_1_124118_122715.
- H2O + NAD + 3-Methoxy-4-hydroxyphenylglycolaldehyde ⇌ 2 H+ + NADH + Vanillylmandelic acid in the cytosol. 3-Methoxy-4-hydroxyphenylglycolaldehyde:NAD+ oxidoreductase (EC 1.2.1.3, 1.1.1.70), encoded by NODE_1_2304621_2303086 or NODE_1_3634426_3632957 or NODE_1_39930_41360 or NODE_1_1273566_1275023 or NODE_1_16390_17853 or NODE_1_124118_122715.
- H2O + NAD + 5-Hydroxyindoleacetaldehyde ⇌ 2 H+ + NADH + 5-Hydroxyindoleacetate in the cytosol. 5-Hydroxyindoleacetaldehyde:NAD+ oxidoreductase (EC 1.2.1.3, 1.1.1.70), encoded by NODE_1_2304621_2303086 or NODE_1_3634426_3632957 or NODE_1_39942_41363 or NODE_1_1273578_1275023 or NODE_1_16420_17856.
- H2O + NAD + N4-Acetylaminobutanal ⇌ 2 H+ + NADH + 4-Acetamidobutanoate in the cytosol. N4-Acetylaminobutanal:NAD+ oxidoreductase (EC 1.2.1.3, 1.1.1.70), encoded by NODE_1_2304621_2303086 or NODE_1_3634426_3632957 or NODE_1_39942_41363 or NODE_1_1273578_1275023 or NODE_1_16420_17856.
- H2O + NAD + 2-Chloroethanal ⇌ 2 H+ + NADH + Chloroacetic acid in the cytosol. Chloroacetaldehyde:NAD+ oxidoreductase (EC 1.2.1.3, 1.1.1.70), encoded by NODE_1_2304621_2303086 or NODE_1_3634426_3632957 or NODE_1_39942_41363 or NODE_1_1273578_1275023 or NODE_1_16420_17856.
- NAD + Isoamyl alcohol ⇌ H+ + NADH + 3-Methylbutanal in the cytosol. 3-Methylbutanol:NAD(P) oxidoreductase (EC 1.1.1.1), encoded by NODE_1_81188_80187.
- H2O + NAD + Perillaldehyde ⇌ 2 H+ + NADH + Perillic acid in the cytosol. Aldehyde:NAD+ oxidoreductase (EC 1.2.1.3, 1.1.1.70), encoded by NODE_1_2304621_2303086 or NODE_1_3634426_3632957 or NODE_1_39942_41363 or NODE_1_1273578_1275023 or NODE_1_16420_17856.
- NAD + 1-Naphthalenemethanol ⇌ H+ + NADH + 1-Naphthaldehyde in the cytosol. 1-hydroxymethylnaphthalene:NAD+ oxidoreductase (EC 1.1.1.1), encoded by NODE_1_81188_80187.
- NAD + (2-Naphthyl)methanol ⇌ H+ + NADH + 2-Naphthaldehyde in the cytosol. (2-naphthyl)methanol:NAD+ oxidoreductase (EC 1.1.1.1), encoded by NODE_1_81188_80187.
- H+ + NADH + Chloral hydrate → H2O + NAD + Trichloroethanol in the cytosol. Trichloroethanol:NAD+ oxidoreductase (EC 1.1.1.1), encoded by NODE_1_81188_80187.
- H2O + NAD + octanal ⇌ 2 H+ + NADH + octanoate in the cytosol. 1-octanal dehydrogenase (NAD+) (EC 1.2.1.3, 1.1.1.70), encoded by NODE_1_2304621_2303086 or NODE_1_3634426_3632957 or NODE_1_39942_41363 or NODE_1_1273578_1275023 or NODE_1_16420_17856.
- H2O + NAD + 1-Octanal ⇌ 2 H+ + NADH + octanoate in the cytosol. fatty aldehyde dehydrogenase (EC 1.2.1.3, 1.1.1.70), encoded by NODE_1_2304621_2303086 or NODE_1_3634426_3632957 or NODE_1_39942_41363 or NODE_1_1273578_1275023 or NODE_1_16420_17856.
- H+ + NADH + Aldophosphamide ⇌ NAD + Alcophosphamide in the cytosol. alcophosphamide:NAD+ oxidoreductase (EC 1.1.1.1), encoded by NODE_1_81188_80187.
- NAD + 2-Phenyl-1,3-propanediol monocarbamate ⇌ H+ + NADH + 3-Carbamoyl-2-phenylpropionaldehyde in the cytosol. 2-phenyl-1,3-propanediol monocarbamate:NAD+ oxidoreductase (EC 1.1.1.1), encoded by NODE_1_81188_80187.
- NAD + 4-Hydroxy-5-phenyltetrahydro-1,3-oxazin-2-one ⇌ H+ + NADH + 5-Phenyl-1,3-oxazinane-2,4-dione in the cytosol. 4-hydroxy-5-phenyltetrahydro-1,3-oxazin-2-one:NAD+ oxidoreductase (EC 1.1.1.1), encoded by NODE_1_81188_80187.
- NAD + trans-3-Chloro-2-propene-1-ol ⇌ H+ + NADH + 3-Chloroallyl aldehyde in the cytosol. trans-3-Chloro-2-propene-1-ol:NAD+ oxidoreductase (EC 1.1.1.1), encoded by NODE_1_81188_80187.
- NAD + cis-3-Chloro-2-propene-1-ol ⇌ H+ + NADH + cis-3-Chloroallyl aldehyde in the cytosol. cis-3-Chloro-2-propene-1-ol:NAD+ oxidoreductase (EC 1.1.1.1), encoded by NODE_1_81188_80187.
- H2O + NAD + 3-Butyn-1-al ⇌ 2 H+ + NADH + 3-Butynoate in the cytosol. 3-Butyn-1-al:NAD+ oxidoreductase (EC 1.2.1.3, 1.1.1.70), encoded by NODE_1_2304621_2303086 or NODE_1_3634426_3632957 or NODE_1_39942_41363 or NODE_1_1273578_1275023 or NODE_1_16420_17856.

Subsystem: ethanol degradation II